2-Oxocarboxylic acid metabolism - Peptoniphilus sp. GNH
KEGG pathway amei01210
Organism: Peptoniphilus sp. GNH (Prokaryotes > Bacteria > other Bacillota > Peptoniphilus)
Genes are placed on KEGG's reference pathway by orthology. The organism may not use every step.
Class: Pathway map

## Reactions
* 3-Methyl-2-oxobutanoic acid <=> L-Valine. L-Valine + 2-Oxoglutarate <=> 3-Methyl-2-oxobutanoic acid + L-Glutamate (R01214, EC 2.6.1.42). Catalysed by branched-chain amino acid aminotransferase: LV469_03540.
* (S)-3-Methyl-2-oxopentanoic acid <=> L-Isoleucine. L-Isoleucine + 2-Oxoglutarate <=> (S)-3-Methyl-2-oxopentanoic acid + L-Glutamate (R02199, EC 2.6.1.42). Catalysed by branched-chain amino acid aminotransferase: LV469_03540.
* Links 2-Oxoglutarate + L-Phenylalanine and L-Glutamate + Phenylpyruvate. L-Phenylalanine + 2-Oxoglutarate <=> Phenylpyruvate + L-Glutamate (R00694, EC 2.6.1.1). Catalysed by aspartate aminotransferase: LV469_06885.
* Links 2-Oxoglutarate + L-Tyrosine and L-Glutamate + 3-(4-Hydroxyphenyl)pyruvate. L-Tyrosine + 2-Oxoglutarate <=> 3-(4-Hydroxyphenyl)pyruvate + L-Glutamate (R00734, EC 2.6.1.1). Catalysed by aspartate aminotransferase: LV469_06885.
* 2-Oxoglutarate => Succinyl-CoA. 2 Reduced ferredoxin + Succinyl-CoA + CO2 + 2 H+ <=> 2 Oxidized ferredoxin + 2-Oxoglutarate + CoA (R01197, EC 1.2.7.11, 1.2.7.3). Catalysed by 2-oxoglutarate/2-oxoacid ferredoxin oxidoreductase subunit alpha: LV469_04335; 2-oxoglutarate/2-oxoacid ferredoxin oxidoreductase subunit beta: LV469_04330; 2-oxoglutarate ferredoxin oxidoreductase subunit delta: LV469_04340.
* Pyruvate => Acetyl-CoA. 2 Reduced ferredoxin + Acetyl-CoA + CO2 + 2 H+ <=> 2 Oxidized ferredoxin + Pyruvate + CoA (R01196, EC 1.2.7.1, 1.2.7.11). Catalysed by 2-oxoglutarate/2-oxoacid ferredoxin oxidoreductase subunit alpha: LV469_04335; 2-oxoglutarate/2-oxoacid ferredoxin oxidoreductase subunit beta: LV469_04330; pyruvate-ferredoxin/flavodoxin oxidoreductase: nifJ (LV469_08705).
* Pyruvate => Acetyl-CoA. Pyruvate + CoA + Oxidized flavodoxin <=> Acetyl-CoA + CO2 + Reduced flavodoxin (R10866, EC 1.2.8.1). Catalysed by pyruvate-ferredoxin/flavodoxin oxidoreductase: nifJ.
* 2-Oxobutanoate <=> (S)-2-Aminobutanoate. (S)-2-Aminobutanoate + 2-Oxoglutarate <=> 2-Oxobutanoate + L-Glutamate (R10991, EC 2.6.1.42). Catalysed by branched-chain amino acid aminotransferase: LV469_03540.
* Oxaloacetate <=> L-Aspartate. L-Aspartate + 2-Oxoglutarate <=> Oxaloacetate + L-Glutamate (R00355, EC 2.6.1.1). Catalysed by aspartate aminotransferase: LV469_06885.
* 4-Methyl-2-oxopentanoate <=> L-Leucine. L-Leucine + 2-Oxoglutarate <=> 4-Methyl-2-oxopentanoate + L-Glutamate (R01090, EC 2.6.1.42). Catalysed by branched-chain amino acid aminotransferase: LV469_03540.
* Links 2-Oxo-5-methylthiopentanoic acid and Homomethionine. 2-Oxo-5-methylthiopentanoic acid + L-Amino acid <=> Homomethionine + 2-Oxo acid (R08622, EC 2.6.1.-). Catalysed by branched-chain amino acid aminotransferase: LV469_03540.
* Links 2-Oxo-6-methylthiohexanoic acid and Dihomomethionine. 2-Oxo-6-methylthiohexanoic acid + L-Amino acid <=> Dihomomethionine + 2-Oxo acid (R08626, EC 2.6.1.-). Catalysed by branched-chain amino acid aminotransferase: LV469_03540.

## Modules complete in this genome
* Pyruvate oxidation, pyruvate => acetyl-CoA (M00307)
